74426.49 (emmamglass/PATHGENN): Glutathione metabolism
Organism: Collinsella aerofaciens
3 reactions and 2 genes.
The model file names no subsystems; reactions are grouped by the subsystem or pathway that their identifiers have in BiGG, VMH, KEGG or MetaCyc, so a group may be only a fragment of its pathway.
Gene identifiers with a prefix, such as cgo:Corgl_0597, appear to be sequence matches in KEGG and can belong to other species.

- Cadaverine + S-Adenosylmethioninamine <-> Aminopropylcadaverine + H+ + 5-Methylthioadenosine in the cytosol. S-adenosylmethioninamine:cadaverine 3-aminopropyltransferase (EC 2.5.1.16), encoded by cgo:Corgl_0597.
- R-S-Cysteinylglycine + H2O <-> R-S-Alanine + Glycine in the cytosol. Cytosol Aminopeptidase (EC 3.4.11.1, 3.4.11.2, 3.4.11.23), encoded by caer:CSV91_05530.
- Cys-Gly + H2O <-> Glycine + L-Cysteine in the cytosol. L-cysteinylglycine dipeptidase (EC 3.4.11.1, 3.4.11.2, 3.4.11.23), encoded by caer:CSV91_05530.

Genes: cgo:Corgl_0597, caer:CSV91_05530